One subsystem of AGORA2 Clostridium perfringens CPE str F4969, a genome-scale metabolic model of Clostridium perfringens CPE str F4969, version 2.01: 12 reactions and 9 genes.

- 3-hydroxy-L-kynurenine + H+ → 3-Hydroxykynurenamine + CO2 in the cytosol. 3-Hydroxykynurenamine Decarboxy-Lyase (EC 1.1.1.59), encoded by WP_003471213.1 or WP_004458407.1.
- 5-hydroxy-L-tryptophan + H+ → CO2 + Serotonin in the cytosol. 5-Hydroxy-L-Tryptophan Decarboxy-Lyase (EC 4.1.1.28), encoded by WP_003469975.1. MetaNetX MNXR95078.
- 5-hydroxykynurenine + H+ → 5-Hydroxykynurenamine + CO2 in the cytosol. 5-Hydroxykynurenamine Decarboxy-Lyase (EC 4.1.1.28), encoded by WP_003469975.1. MetaNetX MNXR279.
- 2 Acetyl-CoA ⇌ Acetoacetyl-CoA + CoA in the cytosol. Acetyl Coenzyme A C-Acetyltransferase (EC 2.3.1.9), encoded by AC5_RS07220 or (I6G60_RS04325 or AC5_RS07220). Rhea 21039; KEGG R00238; MetaNetX MNXR95194.
- 2-aminomuconate(2-) + H2O + H+ + NADPH → 2-oxoadipate(2-) + NADP+ + Ammonium in the cytosol. 2-Aminomuconate Reductase (EC 1.5.1.-), encoded by WP_003469169.1. KEGG R01938; MetaNetX MNXR95807.
- 5-(beta-Formylethyl)-4,6-dihydroxypicolinate + H2O + NADP+ ⇌ 5-(beta-Carboxyethyl)-4,6-dihydroxypicolinate + 2 H+ + NADPH in the cytosol. 5-(2-Formylethyl)-4,6-dihydroxypicolinate: NADP+ Oxidoreductase, encoded by I6G60_RS05820 or AC5_RS09625.
- 5-(beta-Formylethyl)-4,6-dihydroxypicolinate + H2O + NAD+ ⇌ 5-(beta-Carboxyethyl)-4,6-dihydroxypicolinate + 2 H+ + NADH in the cytosol. 5-(2-Formylethyl)-4,6-dihydroxypicolinate: NAD+ Oxidoreductase, encoded by AC5_RS09625 or I6G60_RS05820.
- 3-hydroxyanthranilate ⇌ 2-Aminophenol + CO2 in the cytosol. 3-Hydroxyanthranilate carboxylyase, encoded by WP_004458407.1 or WP_003471213.1.
- C-(3-Indolyl)-glycerol 3-phosphate + L-serine → Glyceraldehyde 3-phosphate + H2O + L-tryptophan in the cytosol. tryptophan synthase (indoleglycerol phosphate) (EC 4.2.1.20), encoded by AC5_RS10980. MetaNetX MNXR7565.
- C-(3-Indolyl)-glycerol 3-phosphate ⇌ Glyceraldehyde 3-phosphate + Indole in the cytosol. (1S,2R)-1-C-(indol-3-yl)glycerol 3-phosphate (EC 4.2.1.20), encoded by AC5_RS10980. MetaNetX MNXR9546.
- Indole + L-serine → H2O + L-tryptophan in the cytosol. tryptophan synthase (indole) (EC 4.2.1.122, 4.2.1.20), encoded by AC5_RS10980.
- H+ + L-tryptophan → CO2 + Tryptamine in the cytosol. L-Tryptophan Decarboxy-Lyase (EC 4.1.1.28), encoded by WP_003469975.1. Rhea 30342; KEGG R00685; MetaNetX MNXR101250.

Subsystem: Tryptophan metabolism